Andres (Talon-Jost/SynCom): polymyxin resistance
Organism: an organism or community that the file does not name
4 reactions and 3 genes.

1. rxn07473, EC 1.1.1.305
   NAD + UDPglucuronate => CO2 + NADH + UDP-L-Ara4O  (cytosol)
   Genes: gnl_DSMZ_unitig_0_quiver_consensus_3593012_3594973

2. rxn07474, EC 2.6.1.92, 2.6.1.87
   L-Glutamate + UDP-L-Ara4O <=> 2-Oxoglutarate + UDP-L-Ara4N  (cytosol)
   Genes: gnl_DSMZ_unitig_0_quiver_consensus_1796647_1797801

3. rxn07475, EC 2.1.2.13
   10-Formyltetrahydrofolate + UDP-L-Ara4N => H+ + Tetrahydrofolate + UDP-L-Ara4FN  (cytosol)
   Genes: gnl_DSMZ_unitig_0_quiver_consensus_3593012_3594973

4. UDP-4-deoxy-4-formamido-L-arabinose:undecaprenyl-phosphate 4-deoxy-4-formamido-L-arabinosyltransferase, EC 2.4.2.53, 2.7.8.30
   H+ + Undecaprenylphosphate + UDP-L-Ara4FN <=> UDP + Undecaprenyl phosphate alpha-L-Ara4FN  (cytosol)
   Genes: gnl_DSMZ_unitig_0_quiver_consensus_3591990_3592925

Genes: gnl_DSMZ_unitig_0_quiver_consensus_3593012_3594973, gnl_DSMZ_unitig_0_quiver_consensus_1796647_1797801, gnl_DSMZ_unitig_0_quiver_consensus_3591990_3592925